GCF_020709285.1 (pascalaldo/bigg_models_data): Galactose metabolism
Organism: an organism or community that the file does not name
4 reactions and 4 genes.
The model file names no subsystems; reactions are grouped by the subsystem or pathway that their identifiers have in BiGG, VMH, KEGG or MetaCyc, so a group may be only a fragment of its pathway.

- D-Galactose 6-phosphate <-> D-Tagatose 6-phosphate in the cytosol. Galactose-6-phosphate isomerase, encoded by CLOINNGCF_020709285_00175.
- CTP + D-Tagatose 6-phosphate -> CDP + H+ + D-Tagatose 1,6-biphosphate in the cytosol. CT6PT, encoded by CLOINNGCF_020709285_17485.
- D-Tagatose 6-phosphate + UTP -> H+ + D-Tagatose 1,6-biphosphate + UDP in the cytosol. UT6PT, encoded by CLOINNGCF_020709285_17485.
- Beta D-Galactose -> D-Galactose in the cytosol. Aldose 1-epimerase (galactose) (EC 5.1.3.3), encoded by CLOINNGCF_020709285_13965 or CLOINNGCF_020709285_19845.

Genes: CLOINNGCF_020709285_17485, CLOINNGCF_020709285_00175, CLOINNGCF_020709285_13965, CLOINNGCF_020709285_19845